One subsystem of Path2Models BMID000000140262, a genome-scale metabolic model of Corynebacterium pseudotuberculosis 3/99-5: 3 reactions and 5 genes.
The model assigns no subsystems; reactions are grouped by the KEGG pathway of their KEGG reaction, so a group may be only a fragment of its pathway. Arrows are two-way because the pipeline did not curate directions.

1. ATP:D-glucose 6-phosphotransferase, EC 2.7.1.1, 2.7.1.2
   H(+) + beta-D-glucose 6-phosphate(2-) + ADP ⇌ ATP + D-glucopyranose  (intracellular)
   Genes: Cp3995_1455 or Cp3995_2128

2. FMNH2:NADP+ oxidoreductase, EC 1.5.1.-, 1.5.1.29, 1.5.1.38, 1.5.1.39
   2 H(+) + flavin mononucleotide + NADPH ⇌ FMNH2 + NADP(+)  (intracellular)
   Genes: Cp3995_1268 or MetaCyc_GJTM_2112_MONOMER or MetaCyc_GJTM_1214_MONOMER

3. FMNH2:NAD+ oxidoreductase, EC 1.5.1.-, 1.5.1.29, 1.5.1.39, 1.5.1.41, 1.5.1.42
   2 H(+) + NADH(2-) + flavin mononucleotide ⇌ FMNH2 + NAD(+)  (intracellular)
   Genes: Cp3995_1268

Genes: Cp3995_1455, Cp3995_2128, Cp3995_1268, MetaCyc_GJTM_2112_MONOMER, MetaCyc_GJTM_1214_MONOMER

Subsystem: Butirosin and neomycin biosynthesis